A KEGG organism pathway
Organism: Ligilactobacillus salivarius JCM1046 (Prokaryotes > Bacteria > Bacilli > Ligilactobacillus)
Projected from a reference pathway through KEGG orthologs, so not all of it need apply to this organism.

Genes:
LSJ_0061: Protein export cytoplasm protein SecA2 ATPase RNA helicase [K03070; EC 7.4.2.8]
secA (LSJ_1182c): Protein translocase subunit [K03070; EC 7.4.2.8]
secE (LSJ_1222c): Protein translocase subunit [K03073]
secG (LSJ_1150c): Protein translocase subunit [K03075]
LSJ_0057: preprotein translocase subunit SecY [K03076]
secY (LSJ_1459c): Protein translocase subunit [K03076]
lepB (LSJ_0896): Signal peptidase I [K03100; EC 3.4.21.89]
lspA (LSJ_0840): Lipoprotein signal peptidase [K03101; EC 3.4.23.36]
ffh (LSJ_0677): Signal recognition particle protein [K03106; EC 3.6.5.4]
ftsY (LSJ_0675): Cell division protein [K03110]
yajC (LSJ_1114c): Protein translocase subunit [K03210]
yidC (LSJ_0570c): 60 kDa inner membrane protein [K03217]
yidC (LSJ_1800c): 60 kDa inner membrane protein [K03217]

This pathway is Protein export - Ligilactobacillus salivarius JCM1046.
KEGG pathway lsj03060
Class: Genetic Information Processing > Folding, sorting and degradation

The protein export is the active transport of proteins from the cytoplasm to the exterior of the cell, or to the periplasmic compartment in Gram-negative bacteria. The sec dependent pathway is the general protein export system that transports newly synthesized proteins into or across the cell membrane. The translocation channel is formed from a conserved trimeric membrane protein complex, called the Sec61/SecY complex. The twin-arginine translocation (Tat) pathway is another protein transport system that transports folded proteins in bacteria, archaea, and chloroplasts. Many Tat systems comprise three functionally different membrane proteins, TatA, TatB, and TatC, but TatA and TatE seem to have overlapping functions, with TatA having by far the more important role.
